One subsystem of 2702.442 (emmamglass/bacterialvaginosis_interactions), a genome-scale metabolic model of Gardnerella vaginalis: 4 reactions and 4 genes.
The model file names no subsystems; reactions are grouped by the subsystem or pathway that their identifiers have in BiGG, VMH, KEGG or MetaCyc, so a group may be only a fragment of its pathway.
The model names genes by KEGG entries, such as gvg:HMPREF0421_20633. These are probably homologs, not this organism's own genes.

- Pyruvate + CoA ⇌ Formate + Acetyl-CoA in the cytosol. Pyruvate Formate Lyase (EC 2.3.1.54), encoded by gvg:HMPREF0421_20633.
- (R)-S-Lactoylglutathione + H2O ⇌ GSH + D-Lactate + H+ in the cytosol. Glyoxalase Ii (EC 3.1.2.6), encoded by hde:HDEF_2129.
- NTP + Pyruvate ⇌ NDP + Phosphoenolpyruvate + H+ in the cytosol. NTP:pyruvate O2-phosphotransferase (EC 2.7.1.40), encoded by gvg:HMPREF0421_20976.
- H2O + CO2 + Phosphoenolpyruvate ⇌ Phosphate + Oxaloacetate + H+ in the cytosol. Phosphoenolpyruvate Carboxylase (EC 4.1.1.31), encoded by gvh:HMPREF9231_0029.

Genes: gvg:HMPREF0421_20633, hde:HDEF_2129, gvg:HMPREF0421_20976, gvh:HMPREF9231_0029

Subsystem: Pyruvate metabolism